1598.1606 (emmamglass/ProbioticsAndWomensHealth): Amino sugar and nucleotide sugar metabolism
Organism: Limosilactobacillus reuteri
12 reactions and 16 genes.
The model file names no subsystems; reactions are grouped by the subsystem or pathway that their identifiers have in BiGG, VMH, KEGG or MetaCyc, so a group may be only a fragment of its pathway.
Identifiers like calt:Cal6303_5414 are KEGG genes, often of other species, which seem to stand in for this genome's matching genes.

reaction | equation | compartment | EC | gene rule | PMID
RXN-1223 | Sulfite + UDP-glucose <-> UDP-6-sulfoquinovose + H2O | cytosol | 3.13.1.1 | calt:Cal6303_5414 | -
N-Acetyl-D-glucosamine 6-phosphate 2-epimerase | N-Acetyl-D-glucosamine 6-phosphate <-> N-Acetylmannosamine 6-phosphate | cytosol | 5.1.3.9 | plp:Ple7327_1752 | -
D-Glucosamine-6-Phosphate Aminohydrolase (Ketol Isomerizing) | D-Glucosamine phosphate + H2O <-> NH3 + 6-O-phosphonato-beta-D-fructofuranose | cytosol | 3.5.99.6 | lre:Lreu_1026 | -
chitobiose N-acetylglucosaminohydrolase | Chitobiose + H2O <-> 2 N-Acetyl-beta-D-glucosamine | cytosol | 3.2.1.52 | rmr:Rmar_0925 or vig:BKP57_05100 or gdj:Gdia_1396 | -
Phosphoglucosamine Mutase | D-Glucosamine phosphate <-> D-Glucosamine1-phosphate | cytosol | 5.4.2.10 | lrt:LRI_1523 | -
Glucosamine-1-Phosphate N-Acetyltransferase | Acetyl-CoA + D-Glucosamine1-phosphate -> CoA + H+ + N-Acetyl-D-glucosamine1-phosphate | cytosol | 2.3.1.157 | lre:Lreu_0220 | -
Udp-N-Acetylglucosamine Diphosphorylase | N-Acetyl-D-glucosamine1-phosphate + UTP <-> PPi + UDP-N-acetylglucosamine | cytosol | 2.7.7.23 | lre:Lreu_0220 | -
UDP-N-acetyl-D-glucosamine 2-epimerase | UDP-N-acetylglucosamine <-> UDP-N-acetyl-D-mannosamine | cytosol | 5.1.3.14 | lrt:LRI_1626 or lru:HMPREF0538_20400 | -
Phosphoenolpyruvate:Udp-N-Acetyl-D-Glucosamine 1-Carboxyvinyl-Transferase | Phosphoenolpyruvate + UDP-N-acetylglucosamine -> UDP-N-acetylglucosamine enolpyruvate + Phosphate | cytosol | 2.5.1.7 | lrt:LRI_1726 or lre:Lreu_0470 or nsn:EXE58_17550 or sox:TM7x_02965 | -
UDP-N-acetylmuramate:NADP+ oxidoreductase | NADP + UDP-MurNAc <-> NADPH + H+ + UDP-N-acetylglucosamine enolpyruvate | cytosol | 1.1.1.158, 1.3.1.98 | lrr:N134_02145 | -
UDP-N-acetylmuramate:NADP+ oxidoreductase | UDP-MurNAc + NAD <-> NADH + H+ + UDP-N-acetylglucosamine enolpyruvate | cytosol | 1.1.1.158, 1.3.1.98 | lrr:N134_02145 | -
Udp-4-Deoxy-4-Formamido-L-Arabinose:Undecaprenyl-Phosphate 4-Deoxy-4-Formamido-L-Arabinosyltransferase | UDP-L-Ara4FN + H+ + Undecaprenylphosphate <-> Undecaprenyl phosphate alpha-L-Ara4FN + UDP | cytosol | 2.4.2.-, 2.7.8.30 | poh:DPM16_05705 | -